One subsystem of Methanothermobacter_A_sp_ (MetabioinfomicsLab/Sanguineti_2025_code), a genome-scale metabolic model of an organism or community that the file does not name: 3 reactions and 1 gene.

reaction | equation | compartment | EC | gene rule | PMID
(2R,3S)-3-methylmalate:NAD+ oxidoreductase | NAD + D-erythro-3-Methylmalate → CO2 + NADH + 2-Oxobutyrate | cytosol | 1.1.1.85 | mca_mca_bin_63425_contig_68155_1135_2064 | -
3-Isopropylmalate:NAD+ oxidoreductase | NAD + 3-Isopropylmalate ⇌ H+ + NADH + 2-isopropyl-3-oxosuccinate | cytosol | 1.1.1.85 | mca_mca_bin_63425_contig_68155_1135_2064 | -
3-isopropylmalate dehydrogenase | NAD + 3-Isopropylmalate → CO2 + NADH + 4MOP | cytosol | 1.1.1.85 | mca_mca_bin_63425_contig_68155_1135_2064 | -

Subsystem: 3-methylbutanol biosynthesis (engineered)